Zeatin biosynthesis in Bacillus cereus VDM021
Subsystem of AGORA2 Bacillus cereus VDM021, a genome-scale metabolic model of Bacillus cereus VDM021, version 2.01. It holds 3 reactions and 3 genes.

- ATP + Dimethylallyl diphosphate + H+ <-> Isopentenyladenosine-5-triphosphate + Diphosphate in the cytosol. 2-Isopentenyl-diphosphate:ATP delta2-isopentenyltransferase, encoded by WP_016116925.1 or KOY_RS14970.
- ADP + Dimethylallyl diphosphate + H+ <-> Isopnetenyladenosine-5-diphosphate + Diphosphate in the cytosol. 2-Isopentenyl-diphosphate:ADP delta2-isopentenyltransferase, encoded by WP_016116925.1 or KOY_RS14970.
- 2-[(2R,5Z)-2-Carboxy-4-methylthiazol-5(2H)-ylidene]ethyl phosphate <-> 4-Methyl-5-[2-(phosphonooxy)ethyl]-1,3-thiazole-2-carboxylate in the cytosol. Thiazole tautomerase (TenI), encoded by 1085386.3.1264_3.peg.